# Metabolic pathways - Geotalea uraniireducens (part 2 of 7)
KEGG pathway gur01100
Organism: Geotalea uraniireducens (Prokaryotes > Bacteria > Thermodesulfobacteriota > Geotalea)
Derived from the reference map by orthology, which does not show that the pathway is active here.

Methionine biosynthesis, aspartate => homoserine => methionine (module M00017, complete in this genome):
9) L-Homocysteine <=> L-Methionine. 5-Methyltetrahydrofolate + L-Homocysteine <=> Tetrahydrofolate + L-Methionine (R00946, EC 2.1.1.13). Catalysed by 5-methyltetrahydrofolate--homocysteine methyltransferase: Gura_0489; methionine synthase / methylenetetrahydrofolate reductase (NADH): Gura_0708.

Siroheme biosynthesis, glutamyl-tRNA => siroheme (module M00846, complete in this genome):
1) L-Glutamyl-tRNA(Glu) <=> (S)-4-Amino-5-oxopentanoate. L-Glutamyl-tRNA(Glu) + NADPH + H+ <=> (S)-4-Amino-5-oxopentanoate + tRNA(Glu) + NADP+ (R04109, EC 1.2.1.70). Catalysed by glutamyl-tRNA reductase: Gura_0360.
2) (S)-4-Amino-5-oxopentanoate <=> 5-Aminolevulinate. 5-Aminolevulinate <=> (S)-4-Amino-5-oxopentanoate (R02272, EC 5.4.3.8). Catalysed by glutamate-1-semialdehyde 2,1-aminomutase: Gura_4245.
3) 5-Aminolevulinate <=> Porphobilinogen. 2 5-Aminolevulinate <=> Porphobilinogen + 2 H2O (R00036, EC 4.2.1.24). Catalysed by porphobilinogen synthase: Gura_0347.
4) Porphobilinogen <=> Hydroxymethylbilane. 4 Porphobilinogen + H2O <=> Hydroxymethylbilane + 4 Ammonia (R00084, EC 2.5.1.61). Catalysed by hydroxymethylbilane synthase: Gura_0359.
5) Hydroxymethylbilane <=> Uroporphyrinogen III. Hydroxymethylbilane <=> Uroporphyrinogen III + H2O (R03165, EC 4.2.1.75). Catalysed by uroporphyrinogen III methyltransferase / synthase: Gura_0358.
6) Uroporphyrinogen III <=> Precorrin 2. 2 S-Adenosyl-L-methionine + Uroporphyrinogen III <=> 2 S-Adenosyl-L-homocysteine + Precorrin 2 (R03194, EC 2.1.1.107). Catalysed by uroporphyrinogen III methyltransferase / synthase: Gura_0358.
7) Precorrin 2 <=> Sirohydrochlorin. Precorrin 2 + NAD+ <=> Sirohydrochlorin + NADH + H+ (R03947, EC 1.3.1.76). Catalysed by precorrin-2 dehydrogenase: Gura_0362.
8) Sirohydrochlorin <=> Siroheme. Siroheme + 2 H+ <=> Fe2+ + Sirohydrochlorin (R02864, EC 4.99.1.4). Catalysed by sirohydrochlorin ferrochelatase: Gura_0032.

Shikimate pathway, phosphoenolpyruvate + erythrose-4P => chorismate (module M00022, complete in this genome):
1) Phosphoenolpyruvate + D-Erythrose 4-phosphate <=> 2-Dehydro-3-deoxy-D-arabino-heptonate 7-phosphate. Phosphoenolpyruvate + D-Erythrose 4-phosphate + H2O <=> 2-Dehydro-3-deoxy-D-arabino-heptonate 7-phosphate + Orthophosphate (R01826, EC 2.5.1.54). Catalysed by 3-deoxy-7-phosphoheptulonate synthase: Gura_1738; 3-deoxy-7-phosphoheptulonate synthase: Gura_0027, Gura_4302.
2) 2-Dehydro-3-deoxy-D-arabino-heptonate 7-phosphate <=> 3-Dehydroquinate. 2-Dehydro-3-deoxy-D-arabino-heptonate 7-phosphate <=> 3-Dehydroquinate + Orthophosphate (R03083, EC 4.2.3.4). Catalysed by 3-dehydroquinate synthase: Gura_1820.
3) 3-Dehydroquinate <=> 3-Dehydroshikimate. 3-Dehydroquinate <=> 3-Dehydroshikimate + H2O (R03084, EC 4.2.1.10). Catalysed by 3-dehydroquinate dehydratase II: Gura_1823.
4) 3-Dehydroshikimate <=> Shikimate. Shikimate + NADP+ <=> 3-Dehydroshikimate + NADPH + H+ (R02413, EC 1.1.1.25). Catalysed by shikimate dehydrogenase: Gura_2683.
5) Shikimate <=> Shikimate 3-phosphate. ATP + Shikimate <=> ADP + Shikimate 3-phosphate (R02412, EC 2.7.1.71). Catalysed by shikimate kinase: Gura_1819.
6) Shikimate 3-phosphate <=> 5-O-(1-Carboxyvinyl)-3-phosphoshikimate. Phosphoenolpyruvate + Shikimate 3-phosphate <=> Orthophosphate + 5-O-(1-Carboxyvinyl)-3-phosphoshikimate (R03460, EC 2.5.1.19). Catalysed by 3-phosphoshikimate 1-carboxyvinyltransferase: Gura_1464.
7) 5-O-(1-Carboxyvinyl)-3-phosphoshikimate <=> Chorismate. 5-O-(1-Carboxyvinyl)-3-phosphoshikimate <=> Chorismate + Orthophosphate (R01714, EC 4.2.3.5). Catalysed by chorismate synthase: Gura_1818.

UDP-MurNAc biosynthesis, Fru-6P => UDP-MurNAc (module M00995, complete in this genome):
1) D-Fructose 6-phosphate <=> D-Glucosamine 6-phosphate. L-Glutamine + D-Fructose 6-phosphate <=> L-Glutamate + D-Glucosamine 6-phosphate (R00768, EC 2.6.1.16). Catalysed by glutamine---fructose-6-phosphate transaminase (isomerizing): Gura_0121.
2) D-Glucosamine 6-phosphate <=> alpha-D-Glucosamine 1-phosphate. alpha-D-Glucosamine 1-phosphate <=> D-Glucosamine 6-phosphate (R02060, EC 5.4.2.10). Catalysed by phosphoglucosamine mutase: Gura_2730.
3) alpha-D-Glucosamine 1-phosphate <=> N-Acetyl-alpha-D-glucosamine 1-phosphate. Acetyl-CoA + alpha-D-Glucosamine 1-phosphate <=> CoA + N-Acetyl-alpha-D-glucosamine 1-phosphate (R05332, EC 2.3.1.157). Catalysed by bifunctional UDP-N-acetylglucosamine pyrophosphorylase / glucosamine-1-phosphate N-acetyltransferase: Gura_0122.
4) N-Acetyl-alpha-D-glucosamine 1-phosphate <=> UDP-N-acetyl-alpha-D-glucosamine. UTP + N-Acetyl-alpha-D-glucosamine 1-phosphate <=> Diphosphate + UDP-N-acetyl-alpha-D-glucosamine (R00416, EC 2.7.7.23). Catalysed by bifunctional UDP-N-acetylglucosamine pyrophosphorylase / glucosamine-1-phosphate N-acetyltransferase: Gura_0122.
5) UDP-N-acetyl-alpha-D-glucosamine <=> UDP-N-acetyl-3-(1-carboxyvinyl)-D-glucosamine. Phosphoenolpyruvate + UDP-N-acetyl-alpha-D-glucosamine <=> UDP-N-acetyl-3-(1-carboxyvinyl)-D-glucosamine + Orthophosphate (R00660, EC 2.5.1.7). Catalysed by UDP-N-acetylglucosamine 1-carboxyvinyltransferase: Gura_4059.
6) UDP-N-acetyl-3-(1-carboxyvinyl)-D-glucosamine <=> UDP-N-acetylmuramate. UDP-N-acetylmuramate + NAD+ <=> UDP-N-acetyl-3-(1-carboxyvinyl)-D-glucosamine + NADH + H+ (R03191, EC 1.3.1.98). Catalysed by UDP-N-acetylmuramate dehydrogenase: Gura_3972. Alternatively: UDP-N-acetylmuramate + NADP+ <=> UDP-N-acetyl-3-(1-carboxyvinyl)-D-glucosamine + NADPH + H+ (R03192, EC 1.3.1.98). Catalysed by UDP-N-acetylmuramate dehydrogenase: Gura_3972.

Methylcitrate cycle (module M00982, complete in this genome):
1) Oxaloacetate + Propanoyl-CoA <=> 2-Methylcitrate. 2-Methylcitrate + CoA <=> Propanoyl-CoA + Oxaloacetate + H2O (R00931, EC 2.3.3.5). Catalysed by 2-methylcitrate synthase: Gura_0072.
2) 2-Methylcitrate <=> 2-Methyl-trans-aconitate. Reaction R11263. No gene is listed for this step.
3) 2-Methyl-trans-aconitate <=> (Z)-But-2-ene-1,2,3-tricarboxylate. Reaction R11264. No gene is listed for this step.
- Alternative to steps 2-3: 2-Methylcitrate <=> (Z)-But-2-ene-1,2,3-tricarboxylate. 2-Methylcitrate <=> (Z)-But-2-ene-1,2,3-tricarboxylate + H2O (R04424, EC 4.2.1.79). Catalysed by 2-methylcitrate dehydratase: Gura_0073.
4) (Z)-But-2-ene-1,2,3-tricarboxylate <=> (2S,3R)-3-Hydroxybutane-1,2,3-tricarboxylate. (2S,3R)-3-Hydroxybutane-1,2,3-tricarboxylate <=> (Z)-But-2-ene-1,2,3-tricarboxylate + H2O (R04425, EC 4.2.1.99). Catalysed by aconitate hydratase 2 / 2-methylisocitrate dehydratase: Gura_1939.
5) (2S,3R)-3-Hydroxybutane-1,2,3-tricarboxylate <=> Succinate. (2S,3R)-3-Hydroxybutane-1,2,3-tricarboxylate <=> Pyruvate + Succinate (R00409, EC 4.1.3.30). Catalysed by methylisocitrate lyase: Gura_0071.
6) Succinate <=> Fumarate. Reaction R02164 (Gura_3256, Gura_3255, Gura_3257), as in step 8 of module M00009.
7) Fumarate <=> (S)-Malate. Reaction R01082 (Gura_1651), as in step 9 of module M00009.
8) (S)-Malate <=> Oxaloacetate. Reaction R00342 (Gura_2193), as in step 10 of module M00009.

Tryptophan biosynthesis, chorismate => tryptophan (module M00023, complete in this genome):
1) Chorismate <=> Anthranilate. Chorismate + Ammonia <=> Anthranilate + Pyruvate + H2O (R00985, EC 4.1.3.27). Catalysed by anthranilate synthase component I: Gura_1731; anthranilate synthase component II: Gura_1732. Alternatively: Chorismate + L-Glutamine <=> Anthranilate + Pyruvate + L-Glutamate (R00986, EC 4.1.3.27). Catalysed by anthranilate synthase component I: Gura_1731; anthranilate synthase component II: Gura_1732.
2) Anthranilate <=> N-(5-Phospho-D-ribosyl)anthranilate. N-(5-Phospho-D-ribosyl)anthranilate + Diphosphate <=> Anthranilate + 5-Phospho-alpha-D-ribose 1-diphosphate (R01073, EC 2.4.2.18). Catalysed by anthranilate phosphoribosyltransferase: Gura_1733.
3) N-(5-Phospho-D-ribosyl)anthranilate <=> 1-(2-Carboxyphenylamino)-1-deoxy-D-ribulose 5-phosphate (R03509, EC 5.3.1.24). Catalysed by phosphoribosylanthranilate isomerase: Gura_1736.
4) 1-(2-Carboxyphenylamino)-1-deoxy-D-ribulose 5-phosphate <=> Indoleglycerol phosphate. 1-(2-Carboxyphenylamino)-1-deoxy-D-ribulose 5-phosphate <=> Indoleglycerol phosphate + CO2 + H2O (R03508, EC 4.1.1.48). Catalysed by indole-3-glycerol phosphate synthase: Gura_1734.
5) Indoleglycerol phosphate <=> L-Tryptophan. L-Serine + Indoleglycerol phosphate <=> L-Tryptophan + D-Glyceraldehyde 3-phosphate + H2O (R02722, EC 4.2.1.20). Catalysed by tryptophan synthase alpha chain: Gura_3280; tryptophan synthase beta chain: Gura_2532, Gura_3288; tryptophan synthase beta chain: Gura_1735.

Ornithine biosynthesis, glutamate => ornithine (module M00028, complete in this genome):
1) L-Glutamate <=> N-Acetyl-L-glutamate. Acetyl-CoA + L-Glutamate <=> CoA + N-Acetyl-L-glutamate (R00259, EC 2.3.1.1). Catalysed by amino-acid N-acetyltransferase: Gura_1708; glutamate N-acetyltransferase / amino-acid N-acetyltransferase: Gura_1795.
2) N-Acetyl-L-glutamate <=> N-Acetyl-L-glutamate 5-phosphate. ATP + N-Acetyl-L-glutamate <=> ADP + N-Acetyl-L-glutamate 5-phosphate (R02649, EC 2.7.2.8). Catalysed by acetylglutamate kinase: Gura_0225.
3) N-Acetyl-L-glutamate 5-phosphate <=> N-Acetyl-L-glutamate 5-semialdehyde. N-Acetyl-L-glutamate 5-semialdehyde + Orthophosphate + NADP+ <=> N-Acetyl-L-glutamate 5-phosphate + NADPH + H+ (R03443, EC 1.2.1.38). Catalysed by N-acetyl-gamma-glutamyl-phosphate reductase: Gura_1051.
4) N-Acetyl-L-glutamate 5-semialdehyde <=> N-Acetylornithine. N-Acetylornithine + 2-Oxoglutarate <=> N-Acetyl-L-glutamate 5-semialdehyde + L-Glutamate (R02283, EC 2.6.1.11). Catalysed by acetylornithine/N-succinyldiaminopimelate aminotransferase: Gura_0226.
5) N-Acetylornithine <=> L-Ornithine. N-Acetylornithine + H2O <=> Acetate + L-Ornithine (R00669, EC 3.5.1.16). Catalysed by acetylornithine deacetylase: Gura_4337. Alternatively: N-Acetylornithine + L-Glutamate <=> L-Ornithine + N-Acetyl-L-glutamate (R02282, EC 2.3.1.35). Catalysed by glutamate N-acetyltransferase / amino-acid N-acetyltransferase: Gura_1795.

Menaquinone biosynthesis, futalosine pathway (module M00930, complete in this genome):
1) Chorismate <=> 3-[(1-Carboxyvinyl)oxy]benzoate. Chorismate <=> 3-[(1-Carboxyvinyl)oxy]benzoate + H2O (R10666, EC 4.2.1.151). Catalysed by chorismate dehydratase: Gura_1828.
2) 3-[(1-Carboxyvinyl)oxy]benzoate <=> 6-Amino-6-deoxyfutalosine. S-Adenosyl-L-methionine + 3-[(1-Carboxyvinyl)oxy]benzoate + H2O <=> 6-Amino-6-deoxyfutalosine + L-Methionine + HCO3- (R10667, EC 2.5.1.120). Catalysed by aminodeoxyfutalosine synthase: Gura_4284.
3) 6-Amino-6-deoxyfutalosine <=> Futalosine. 6-Amino-6-deoxyfutalosine + H2O <=> Futalosine + Ammonia (R10695, EC 3.5.4.40). Catalysed by aminodeoxyfutalosine deaminase: Gura_2081.
4) Futalosine <=> Dehypoxanthine futalosine. Futalosine + H2O <=> Dehypoxanthine futalosine + Hypoxanthine (R08587, EC 3.2.2.26). Catalysed by futalosine hydrolase: Gura_0685.
5) Dehypoxanthine futalosine <=> Cyclic dehypoxanthine futalosine. Dehypoxanthine futalosine + S-Adenosyl-L-methionine <=> Cyclic dehypoxanthine futalosine + 5'-Deoxyadenosine + L-Methionine (R08588, EC 1.21.98.1). Catalysed by cyclic dehypoxanthinyl futalosine synthase: Gura_4285.
6) Cyclic dehypoxanthine futalosine <=> 1,4-Dihydroxy-6-naphthoate. Cyclic dehypoxanthine futalosine <=> 1,4-Dihydroxy-6-naphthoate + Glycerone (R08589, EC 4.1.99.29). Catalysed by 5,8-dihydroxy-2-naphthoate synthase: Gura_0686.

Guanine ribonucleotide biosynthesis, IMP => GDP,GTP (module M00050, complete in this genome):
1) IMP <=> Xanthosine 5'-phosphate. IMP + NAD+ + H2O <=> Xanthosine 5'-phosphate + NADH + H+ (R01130, EC 1.1.1.205). Catalysed by IMP dehydrogenase: Gura_3124.
2) Xanthosine 5'-phosphate <=> GMP. ATP + Xanthosine 5'-phosphate + Ammonia <=> AMP + Diphosphate + GMP (R01230, EC 6.3.5.2). Catalysed by GMP synthase (glutamine-hydrolysing): Gura_3123. Alternatively: ATP + Xanthosine 5'-phosphate + L-Glutamine + H2O <=> AMP + Diphosphate + GMP + L-Glutamate (R01231, EC 6.3.5.2). Catalysed by GMP synthase (glutamine-hydrolysing): Gura_3123.
3) GMP <=> GDP. ATP + GMP <=> ADP + GDP (R00332, EC 2.7.4.8). Catalysed by guanylate kinase: Gura_3162.
4) GDP <=> GTP. ATP + GDP <=> ADP + GTP (R00330, EC 2.7.4.6). Catalysed by nucleoside-diphosphate kinase: Gura_1580.

Pyrimidine ribonucleotide biosynthesis, UMP => UDP/UTP,CDP/CTP (module M00052, complete in this genome):
1) UMP <=> UDP. ATP + UMP <=> ADP + UDP (R00158, EC 2.7.4.22). Catalysed by uridylate kinase: Gura_3731.
2) UDP <=> UTP. ATP + UDP <=> ADP + UTP (R00156, EC 2.7.4.6). Catalysed by nucleoside-diphosphate kinase: Gura_1580.
3) UTP <=> CTP. ATP + UTP + Ammonia <=> ADP + Orthophosphate + CTP (R00571, EC 6.3.4.2). Catalysed by CTP synthase: Gura_2979. Alternatively: ATP + UTP + L-Glutamine + H2O <=> ADP + Orthophosphate + CTP + L-Glutamate (R00573, EC 6.3.4.2). Catalysed by CTP synthase: Gura_2979.
4) CTP <=> CDP. ATP + CDP <=> ADP + CTP (R00570, EC 2.7.4.6). Catalysed by nucleoside-diphosphate kinase: Gura_1580.

NAD biosynthesis, aspartate => quinolinate => NAD (module M00115, complete in this genome):
1) L-Aspartate <=> Iminoaspartate. L-Aspartate + Oxygen <=> Iminoaspartate + Hydrogen peroxide (R00481, EC 1.4.3.16). Catalysed by L-aspartate oxidase: Gura_2487.
2) Iminoaspartate <=> Quinolinate. Quinolinate + 2 H2O + Orthophosphate <=> Iminoaspartate + Glycerone phosphate (R04292, EC 2.5.1.72). Catalysed by quinolinate synthase: Gura_0199.
3) Quinolinate <=> Nicotinate D-ribonucleotide. Nicotinate D-ribonucleotide + Diphosphate + CO2 <=> Quinolinate + 5-Phospho-alpha-D-ribose 1-diphosphate (R03348, EC 2.4.2.19). Catalysed by nicotinate-nucleotide pyrophosphorylase (carboxylating): Gura_2818.
4) Nicotinate D-ribonucleotide <=> Deamino-NAD+. ATP + Nicotinate D-ribonucleotide <=> Diphosphate + Deamino-NAD+ (R03005, EC 2.7.7.18). Catalysed by nicotinate-nucleotide adenylyltransferase: Gura_4130.
5) Deamino-NAD+ <=> NAD+. ATP + Deamino-NAD+ + Ammonia <=> AMP + Diphosphate + NAD+ (R00189, EC 6.3.1.5). Catalysed by NAD+ synthase: Gura_3754.

Pantothenate biosynthesis, valine/L-aspartate => pantothenate (module M00119, complete in this genome):
1) L-Valine <=> 3-Methyl-2-oxobutanoic acid. Reaction R01214 (Gura_3951), as in step 5 of module M00019.
2) 3-Methyl-2-oxobutanoic acid <=> 2-Dehydropantoate. 5,10-Methylenetetrahydrofolate + 3-Methyl-2-oxobutanoic acid + H2O <=> Tetrahydrofolate + 2-Dehydropantoate (R01226, EC 2.1.2.11). Catalysed by 3-methyl-2-oxobutanoate hydroxymethyltransferase: Gura_2078.
3) 2-Dehydropantoate <=> (R)-Pantoate. (R)-Pantoate + NADP+ <=> 2-Dehydropantoate + NADPH + H+ (R02472, EC 1.1.1.169). Catalysed by 2-dehydropantoate 2-reductase: Gura_2230.
4) New starting compound: L-Aspartate <=> beta-Alanine. L-Aspartate <=> beta-Alanine + CO2 (R00489, EC 4.1.1.11). Catalysed by aspartate 1-decarboxylase: Gura_2080.
5) (R)-Pantoate + beta-Alanine <=> Pantothenate. ATP + (R)-Pantoate + beta-Alanine <=> AMP + Diphosphate + Pantothenate (R02473, EC 6.3.2.1). Catalysed by pantoate--beta-alanine ligase: Gura_2079.

Pentose phosphate pathway, non-oxidative phase, fructose-6P => ribose-5P (module M00007, complete in this genome):
1) D-Fructose 6-phosphate + D-Glyceraldehyde 3-phosphate <=> D-Erythrose 4-phosphate + D-Xylulose 5-phosphate (R01067, EC 2.2.1.1). Catalysed by transketolase: Gura_0491, Gura_0492, Gura_0841, Gura_0970.
2) D-Erythrose 4-phosphate + D-Fructose 6-phosphate <=> Sedoheptulose 7-phosphate + D-Glyceraldehyde 3-phosphate. Sedoheptulose 7-phosphate + D-Glyceraldehyde 3-phosphate <=> D-Erythrose 4-phosphate + D-Fructose 6-phosphate (R08575, EC 2.2.1.2). Catalysed by transaldolase: Gura_0705.
3) Sedoheptulose 7-phosphate + D-Glyceraldehyde 3-phosphate <=> D-Ribose 5-phosphate + D-Xylulose 5-phosphate (R01641, EC 2.2.1.1). Catalysed by transketolase: Gura_0491, Gura_0492, Gura_0841, Gura_0970.
4) D-Xylulose 5-phosphate <=> D-Ribulose 5-phosphate. D-Ribulose 5-phosphate <=> D-Xylulose 5-phosphate (R01529, EC 5.1.3.1). Catalysed by ribulose-phosphate 3-epimerase: Gura_0194.
5) D-Ribulose 5-phosphate <=> D-Ribose 5-phosphate. D-Ribose 5-phosphate <=> D-Ribulose 5-phosphate (R01056, EC 5.3.1.6). Catalysed by ribose 5-phosphate isomerase B: Gura_1880.

Coenzyme A biosynthesis, pantothenate => CoA (module M00120, complete in this genome):
1) Pantothenate <=> D-4'-Phosphopantothenate. ATP + Pantothenate <=> ADP + D-4'-Phosphopantothenate (R03018, EC 2.7.1.33). Catalysed by type III pantothenate kinase: Gura_2816.
2) D-4'-Phosphopantothenate <=> (R)-4'-Phosphopantothenoyl-L-cysteine. CTP + D-4'-Phosphopantothenate + L-Cysteine <=> CMP + Diphosphate + (R)-4'-Phosphopantothenoyl-L-cysteine (R04231, EC 6.3.2.5). Catalysed by phosphopantothenoylcysteine decarboxylase / phosphopantothenate---cysteine ligase: Gura_2927.
3) (R)-4'-Phosphopantothenoyl-L-cysteine <=> Pantetheine 4'-phosphate. (R)-4'-Phosphopantothenoyl-L-cysteine <=> Pantetheine 4'-phosphate + CO2 (R03269, EC 4.1.1.36). Catalysed by phosphopantothenoylcysteine decarboxylase / phosphopantothenate---cysteine ligase: Gura_2927.
4) Pantetheine 4'-phosphate <=> Dephospho-CoA. ATP + Pantetheine 4'-phosphate <=> Diphosphate + Dephospho-CoA (R03035, EC 2.7.7.3). Catalysed by pantetheine-phosphate adenylyltransferase: Gura_2500.
5) Dephospho-CoA <=> CoA. ATP + Dephospho-CoA <=> ADP + CoA (R00130, EC 2.7.1.24). Catalysed by dephospho-CoA kinase: Gura_3643.

Molybdenum cofactor biosynthesis, GTP => molybdenum cofactor (module M00880, complete in this genome):
1) GTP <=> (8S)-3',8-Cyclo-7,8-dihydroguanosine 5'-triphosphate. GTP + S-Adenosyl-L-methionine + Reduced acceptor <=> (8S)-3',8-Cyclo-7,8-dihydroguanosine 5'-triphosphate + 5'-Deoxyadenosine + L-Methionine + Acceptor (R09394, EC 4.1.99.22). Catalysed by GTP 3',8-cyclase: Gura_2419, Gura_3571.
2) (8S)-3',8-Cyclo-7,8-dihydroguanosine 5'-triphosphate <=> Precursor Z. (8S)-3',8-Cyclo-7,8-dihydroguanosine 5'-triphosphate + H2O <=> Precursor Z + Diphosphate (R11372, EC 4.6.1.17). Catalysed by cyclic pyranopterin monophosphate synthase: Gura_3540.
3) Precursor Z <=> Molybdopterin. Precursor Z + 2 Thiocarboxy-[sulfur-carrier protein] <=> Molybdopterin + 2 Sulfur-carrier protein (R09395, EC 2.8.1.12). Catalysed by molybdopterin synthase catalytic subunit: Gura_3545.
4) Molybdopterin <=> Adenylated molybdopterin. ATP + Molybdopterin <=> Diphosphate + Adenylated molybdopterin (R09726, EC 2.7.7.75). Catalysed by molybdopterin adenylyltransferase: Gura_3539.
5) Adenylated molybdopterin <=> Molybdoenzyme molybdenum cofactor. Adenylated molybdopterin + Molybdate <=> Molybdoenzyme molybdenum cofactor + AMP + H2O (R09735, EC 2.10.1.1). Catalysed by molybdopterin molybdotransferase: Gura_0462, Gura_3393, Gura_3541.

GDP-D-Rha4N biosynthesis, Fru-6P => GDP-D-Rha4N (module M01006, complete in this genome):
1) D-Fructose 6-phosphate <=> D-Mannose 6-phosphate. D-Mannose 6-phosphate <=> D-Fructose 6-phosphate (R00772, EC 5.3.1.8). Catalysed by mannose-6-phosphate isomerase: Gura_3271.
2) D-Mannose 6-phosphate <=> D-Mannose 1-phosphate (R01818, EC 5.4.2.8). Catalysed by mannose-1-phosphate guanylyltransferase / phosphomannomutase: Gura_0855.
3) D-Mannose 1-phosphate <=> GDP-mannose. GTP + D-Mannose 1-phosphate <=> Diphosphate + GDP-mannose (R00885, EC 2.7.7.13). Catalysed by mannose-1-phosphate guanylyltransferase: Gura_3270; mannose-1-phosphate guanylyltransferase / phosphomannomutase: Gura_0855.
4) GDP-mannose <=> GDP-4-dehydro-6-deoxy-D-mannose. GDP-mannose <=> GDP-4-dehydro-6-deoxy-D-mannose + H2O (R00888, EC 4.2.1.47). Catalysed by GDPmannose 4,6-dehydratase: Gura_3210, Gura_3780, Gura_3801.
5) GDP-4-dehydro-6-deoxy-D-mannose <=> GDP-4-amino-4,6-dideoxy-alpha-D-mannose. GDP-4-amino-4,6-dideoxy-alpha-D-mannose + 2-Oxoglutarate <=> GDP-4-dehydro-6-deoxy-D-mannose + L-Glutamate (R10460, EC 2.6.1.102). Catalysed by perosamine synthetase: Gura_2343, Gura_4084.

Adenine ribonucleotide biosynthesis, IMP => ADP,ATP (module M00049, complete in this genome):
1) IMP <=> N6-(1,2-Dicarboxyethyl)-AMP. GTP + IMP + L-Aspartate <=> GDP + Orthophosphate + N6-(1,2-Dicarboxyethyl)-AMP (R01135, EC 6.3.4.4). Catalysed by adenylosuccinate synthase: Gura_0662.
2) N6-(1,2-Dicarboxyethyl)-AMP <=> AMP. N6-(1,2-Dicarboxyethyl)-AMP <=> Fumarate + AMP (R01083, EC 4.3.2.2). Catalysed by adenylosuccinate lyase: Gura_2064.
3) AMP <=> ADP. ATP + AMP <=> 2 ADP (R00127, EC 2.7.4.3). Catalysed by adenylate kinase: Gura_1087.
4) ADP <=> ATP. ATP + NDP <=> ADP + Nucleoside triphosphate (R00331, EC 2.7.4.6). Catalysed by nucleoside-diphosphate kinase: Gura_1580.

CMP-KDO biosynthesis, ribulose-5P => CMP-KDO (module M00063, complete in this genome):
1) D-Ribulose 5-phosphate <=> D-Arabinose 5-phosphate. D-Arabinose 5-phosphate <=> D-Ribulose 5-phosphate (R01530, EC 5.3.1.13). Catalysed by arabinose-5-phosphate isomerase: Gura_2977.
2) D-Arabinose 5-phosphate <=> 3-Deoxy-D-manno-octulosonate 8-phosphate. 3-Deoxy-D-manno-octulosonate 8-phosphate + Orthophosphate <=> Phosphoenolpyruvate + D-Arabinose 5-phosphate + H2O (R03254, EC 2.5.1.55). Catalysed by 2-dehydro-3-deoxyphosphooctonate aldolase (KDO 8-P synthase): Gura_2978.
3) 3-Deoxy-D-manno-octulosonate 8-phosphate <=> 3-Deoxy-D-manno-octulosonate. 3-Deoxy-D-manno-octulosonate 8-phosphate + H2O <=> 3-Deoxy-D-manno-octulosonate + Orthophosphate (R03350, EC 3.1.3.45). Catalysed by 3-deoxy-D-manno-octulosonate 8-phosphate phosphatase (KDO 8-P phosphatase): Gura_2976.
4) 3-Deoxy-D-manno-octulosonate <=> CMP-3-deoxy-D-manno-octulosonate. CTP + 3-Deoxy-D-manno-octulosonate <=> Diphosphate + CMP-3-deoxy-D-manno-octulosonate (R03351, EC 2.7.7.38). Catalysed by 3-deoxy-manno-octulosonate cytidylyltransferase (CMP-KDO synthetase): Gura_2980.

Glycine cleavage system (module M00621, complete in this genome):
1) Glycine + Lipoylprotein <=> [Protein]-S8-aminomethyldihydrolipoyllysine + CO2 (R03425, EC 1.4.4.2). Catalysed by glycine cleavage system P protein (glycine dehydrogenase) subunit 1: Gura_0337; glycine cleavage system P protein (glycine dehydrogenase) subunit 2: Gura_0336.
2) [Protein]-S8-aminomethyldihydrolipoyllysine + Tetrahydrofolate <=> Dihydrolipoylprotein + 5,10-Methylenetetrahydrofolate + Ammonia (R04125, EC 2.1.2.10). Catalysed by glycine cleavage system T protein (aminomethyltransferase): Gura_0339.
3) Dihydrolipoylprotein <=> Lipoylprotein. Dihydrolipoylprotein + NAD+ <=> Lipoylprotein + NADH + H+ (R03815, EC 1.8.1.4). Catalysed by dihydrolipoyl dehydrogenase: Gura_1264.
4) From the substrate of step 2: Glycine + Tetrahydrofolate <=> Ammonia + 5,10-Methylenetetrahydrofolate. Glycine + Tetrahydrofolate + NAD+ <=> 5,10-Methylenetetrahydrofolate + Ammonia + CO2 + NADH + H+ (R01221, EC 1.4.1.27). Catalysed by glycine cleavage system P protein (glycine dehydrogenase) subunit 1: Gura_0337; glycine cleavage system P protein (glycine dehydrogenase) subunit 2: Gura_0336; dihydrolipoyl dehydrogenase: Gura_1264; glycine cleavage system T protein (aminomethyltransferase): Gura_0339; glycine cleavage system H protein: Gura_0338, Gura_1827.

Leucine biosynthesis, 2-oxoisovalerate => 2-oxoisocaproate (module M00432, complete in this genome):
1) 3-Methyl-2-oxobutanoic acid + Acetyl-CoA <=> alpha-Isopropylmalate. alpha-Isopropylmalate + CoA <=> Acetyl-CoA + 3-Methyl-2-oxobutanoic acid + H2O (R01213, EC 2.3.3.13). Catalysed by 2-isopropylmalate synthase: Gura_2317, Gura_3715.
2) alpha-Isopropylmalate => (2R,3S)-3-Isopropylmalate. alpha-Isopropylmalate <=> 2-Isopropylmaleate + H2O (R03968, EC 4.2.1.33). Catalysed by 3-isopropylmalate/(R)-2-methylmalate dehydratase large subunit: Gura_3709; 3-isopropylmalate/(R)-2-methylmalate dehydratase small subunit: Gura_3708. Then: (2R,3S)-3-Isopropylmalate <=> 2-Isopropylmaleate + H2O (R04001, EC 4.2.1.33). Catalysed by 3-isopropylmalate/(R)-2-methylmalate dehydratase large subunit: Gura_3709; 3-isopropylmalate/(R)-2-methylmalate dehydratase small subunit: Gura_3708.
3) (2R,3S)-3-Isopropylmalate <=> 4-Methyl-2-oxopentanoate. (2R,3S)-3-Isopropylmalate + NAD+ <=> (2S)-2-Isopropyl-3-oxosuccinate + NADH + H+ (R04426, EC 1.1.1.85). Catalysed by 3-isopropylmalate dehydrogenase: Gura_1045. Then: 4-Methyl-2-oxopentanoate + CO2 <=> (2S)-2-Isopropyl-3-oxosuccinate (R01652). Non-enzymatic.

Fatty acid biosynthesis, initiation (module M00082, complete in this genome):
1) Acetyl-CoA <=> Malonyl-CoA. ATP + Acetyl-CoA + HCO3- <=> ADP + Orthophosphate + Malonyl-CoA (R00742, EC 6.4.1.2). Catalysed by acetyl-CoA carboxylase, biotin carboxylase subunit: Gura_1826; acetyl-CoA carboxylase carboxyl transferase subunit alpha: Gura_2506; acetyl-CoA carboxylase carboxyl transferase subunit beta: Gura_3279; acetyl-CoA carboxylase biotin carboxyl carrier protein: Gura_1825.
2) Malonyl-CoA <=> Malonyl-[acyl-carrier protein]. Malonyl-CoA + Acyl-carrier protein <=> CoA + Malonyl-[acyl-carrier protein] (R01626, EC 2.3.1.39). Catalysed by [acyl-carrier-protein] S-malonyltransferase: Gura_1876, Gura_3610.
3) From the substrate of step 1: Acetyl-CoA <=> Acetyl-[acyl-carrier protein]. Reaction R01624. No gene is listed for this step.
4) Acetyl-[acyl-carrier protein] + Malonyl-[acyl-carrier protein] <=> Acetoacetyl-[acp]. Reaction R04355 (Gura_1879, Gura_2526, Gura_2527, Gura_3605, Gura_3606), as in step 1 of module M00083.
- Alternative to steps 3-4: Acetyl-CoA + Malonyl-[acyl-carrier protein] <=> Acetoacetyl-[acp]. Acetyl-CoA + Malonyl-[acyl-carrier protein] <=> Acetoacetyl-[acp] + CoA + CO2 (R10707, EC 2.3.1.180). Catalysed by 3-oxoacyl-[acyl-carrier-protein] synthase III: Gura_0135, Gura_1875.

Pyruvate oxidation, pyruvate => acetyl-CoA (module M00307, complete in this genome):
1) Pyruvate + Thiamin diphosphate => 2-(alpha-Hydroxyethyl)thiamine diphosphate. Pyruvate + Thiamin diphosphate <=> 2-(alpha-Hydroxyethyl)thiamine diphosphate + CO2 (R00014, EC 1.2.4.1, 2.2.1.6). Catalysed by pyruvate dehydrogenase E1 component subunit alpha: Gura_1266, Gura_1609, Gura_2900; pyruvate dehydrogenase E1 component subunit beta: Gura_1267, Gura_1610, Gura_2899; acetolactate synthase I/II/III large subunit: Gura_0620, Gura_3720; acetolactate synthase I/III small subunit: Gura_3719.
2) 2-(alpha-Hydroxyethyl)thiamine diphosphate + Enzyme N6-(lipoyl)lysine <=> [Dihydrolipoyllysine-residue acetyltransferase] S-acetyldihydrolipoyllysine + Thiamin diphosphate (R03270, EC 1.2.4.1). Catalysed by pyruvate dehydrogenase E1 component subunit alpha: Gura_1266, Gura_1609, Gura_2900; pyruvate dehydrogenase E1 component subunit beta: Gura_1267, Gura_1610, Gura_2899.
3) [Dihydrolipoyllysine-residue acetyltransferase] S-acetyldihydrolipoyllysine => Acetyl-CoA + Enzyme N6-(dihydrolipoyl)lysine. Acetyl-CoA + Enzyme N6-(dihydrolipoyl)lysine <=> CoA + [Dihydrolipoyllysine-residue acetyltransferase] S-acetyldihydrolipoyllysine (R02569, EC 2.3.1.12). Catalysed by pyruvate dehydrogenase E2 component (dihydrolipoyllysine-residue acetyltransferase): Gura_1268, Gura_1611, Gura_2898.
- Alternative to steps 1-3: Pyruvate <=> Acetyl-CoA. Pyruvate + CoA + NAD+ <=> Acetyl-CoA + CO2 + NADH + H+ (R00209, EC 1.2.1.104). Catalysed by pyruvate dehydrogenase E1 component subunit alpha: Gura_1266, Gura_1609, Gura_2900; pyruvate dehydrogenase E1 component subunit beta: Gura_1267, Gura_1610, Gura_2899; dihydrolipoyl dehydrogenase: Gura_1264; pyruvate dehydrogenase E2 component (dihydrolipoyllysine-residue acetyltransferase): Gura_1268, Gura_1611, Gura_2898. Alternatively: 2 Reduced ferredoxin + Acetyl-CoA + CO2 + 2 H+ <=> 2 Oxidized ferredoxin + Pyruvate + CoA (R01196, EC 1.2.7.1, 1.2.7.11). Catalysed by 2-oxoglutarate/2-oxoacid ferredoxin oxidoreductase subunit alpha: Gura_2191, Gura_2239; 2-oxoglutarate/2-oxoacid ferredoxin oxidoreductase subunit beta: Gura_2190, Gura_2238; pyruvate-ferredoxin/flavodoxin oxidoreductase: Gura_3483, Gura_4330. Alternatively: Pyruvate + CoA + Oxidized flavodoxin <=> Acetyl-CoA + CO2 + Reduced flavodoxin (R10866, EC 1.2.8.1). Catalysed by pyruvate-ferredoxin/flavodoxin oxidoreductase: Gura_3483, Gura_4330.
4) Enzyme N6-(dihydrolipoyl)lysine <=> Enzyme N6-(lipoyl)lysine. Reaction R07618 (Gura_1264), as in step 6 of module M00009.

dTDP-L-Rha biosynthesis, Glc-1P => dTDP-L-Rha (module M00793, complete in this genome):
1) D-Glucose 1-phosphate <=> dTDP-glucose. dTTP + D-Glucose 1-phosphate <=> Diphosphate + dTDP-glucose (R02328, EC 2.7.7.24). Catalysed by glucose-1-phosphate thymidylyltransferase: Gura_2862.
2) dTDP-glucose <=> dTDP-4-oxo-6-deoxy-D-glucose. dTDP-glucose <=> dTDP-4-oxo-6-deoxy-D-glucose + H2O (R06513, EC 4.2.1.46). Catalysed by dTDP-glucose 4,6-dehydratase: Gura_3273.
3) dTDP-4-oxo-6-deoxy-D-glucose <=> dTDP-4-dehydro-beta-L-rhamnose (R06514, EC 5.1.3.13). Catalysed by dTDP-4-dehydrorhamnose 3,5-epimerase: Gura_2861.
4) dTDP-4-dehydro-beta-L-rhamnose <=> dTDP-L-rhamnose. dTDP-L-rhamnose + NADP+ <=> dTDP-4-dehydro-beta-L-rhamnose + NADPH + H+ (R02777, EC 1.1.1.133). Catalysed by dTDP-4-dehydrorhamnose reductase: Gura_3272.

Lipoic acid biosynthesis, plants and bacteria, octanoyl-ACP => dihydrolipoyl-E2/H (module M00881, complete in this genome):
1) Octanoyl-[acp] <=> [Lipoyl-carrier protein E2]-N6-octanoyl-L-lysine. Octanoyl-[acp] + Lipoyl-carrier protein E2 <=> [Lipoyl-carrier protein E2]-N6-octanoyl-L-lysine + Acyl-carrier protein (R12427, EC 2.3.1.181). Catalysed by lipoyl(octanoyl) transferase: Gura_1269.
2) [Lipoyl-carrier protein E2]-N6-octanoyl-L-lysine <=> Enzyme N6-(dihydrolipoyl)lysine. [Lipoyl-carrier protein E2]-N6-octanoyl-L-lysine + [Fe-S] cluster scaffold protein carrying a [4Fe-4S]2+ cluster + 2 S-Adenosyl-L-methionine + 2 Reduced [2Fe-2S] ferredoxin + 8 H+ <=> Enzyme N6-(dihydrolipoyl)lysine + [Fe-S] cluster scaffold protein + 2 Hydrogen sulfide + 4 Fe2+ + 2 L-Methionine + 2 5'-Deoxyadenosine + 2 Oxidized [2Fe-2S] ferredoxin (R12423, EC 2.8.1.8). Catalysed by lipoyl synthase: Gura_0399.
3) From the substrate of step 1: Octanoyl-[acp] <=> [Glycine cleavage system H]-N6-octanoyl-L-lysine. Octanoyl-[acp] + Glycine cleavage system H <=> [Glycine cleavage system H]-N6-octanoyl-L-lysine + Acyl-carrier protein (R12428, EC 2.3.1.181). Catalysed by lipoyl(octanoyl) transferase: Gura_1269; lipoyl(octanoyl) transferase: Gura_0396.
